A KEGG organism pathway
Organism: Chlamydia trachomatis G/11074 (Prokaryotes > Bacteria > Chlamydiota > Chlamydia)
The steps and any description are KEGG's general ones. This genome's genes are matched to them by orthology.

Reactions
  D-Mannose 6-phosphate <=> D-Mannose 1-phosphate (R01818, EC 5.4.2.8). Catalysed by phosphomannomutase: G11074_01515.
  D-Fructose 6-phosphate => D-Fructose 1,6-bisphosphate. ATP + D-Fructose 6-phosphate <=> ADP + D-Fructose 1,6-bisphosphate (R00756, EC 2.7.1.11). Catalysed by 6-phosphofructokinase 1: G11074_01055.
  D-Fructose 6-phosphate <=> D-Fructose 1,6-bisphosphate. Diphosphate + D-Fructose 6-phosphate <=> Orthophosphate + D-Fructose 1,6-bisphosphate (R00764, EC 2.7.1.90). Catalysed by diphosphate-dependent phosphofructokinase: G11074_01065.
  D-Fructose 1,6-bisphosphate <=> D-Glyceraldehyde 3-phosphate. D-Fructose 1,6-bisphosphate <=> Glycerone phosphate + D-Glyceraldehyde 3-phosphate (R01068, EC 4.1.2.13). Catalysed by fructose-bisphosphate aldolase, class I: G11074_01105.
  D-Glyceraldehyde 3-phosphate <=> Glycerone phosphate (R01015, EC 5.3.1.1). Catalysed by triosephosphate isomerase (TIM): tpiA (G11074_01680).
  D-Fructose 1-phosphate <=> Glycerone phosphate + D-Glyceraldehyde (R02568, EC 4.1.2.13). Catalysed by fructose-bisphosphate aldolase, class I: G11074_01105.

Name of this pathway: Fructose and mannose metabolism - Chlamydia trachomatis G/11074
KEGG pathway ctn00051
Class: Metabolism > Carbohydrate metabolism
